EMBL GEMs Blattabacterium sp Cryptocercus punctulatus str Cpu: Reactions with no subsystem
Organism: Blattabacterium sp Cryptocercus punctulatus str Cpu
8 reactions and 2 genes.

reaction | equation | compartment | EC | gene rule | PMID
4 carboxymuconolactone decarboxylase | 4-Carboxymuconolactone => CO2 + H+ + 5-Oxo-4,5-dihydrofuran-2-acetate | cytosol | 4.1.1.44 | - | -
Cysteine transaminase irreversible | L-Glutamate + Mercaptopyruvate => 2-Oxoglutarate + L-Cysteine | cytosol | 2.6.1.3 | - | -
Biomass reaction | 0.000215957 10-Formyltetrahydrofolate + 0.497466 L-Alanine + 0.000215957 S-Adenosyl-L-methionine + 0.286451 L-Arginine + 0.233442 L-Asparagine + 0.233442 L-Aspartate + 52.4155 ATP + 0.00504062 Calcium + 0.00504062 Chloride + 0.000557809 CoA + 9.68419e-05 Co2+ + 0.129292 CTP + 0.000686609 Cu2+ + 0.0886878 L-Cysteine + 0.0253397 DATP + 0.0261638 DCTP + 0.0261638 DGTP + 0.0253397 DTTP + 0.000215957 FAD + 0.00650293 Fe2+ + 0.00756142 Fe3+ + 0.254849 L-Glutamine + 0.254849 L-Glutamate + 0.59329 Glycine + 0.208303 GTP + 47.0666 H2O + 0.0917461 L-Histidine + 0.281354 L-Isoleucine + 0.189029 Potassium + 0.436303 L-Leucine + 0.332324 L-Lysine + 0.148832 L-Methionine + 0.00840103 Magnesium + 0.000215957 5,10-Methylenetetrahydrofolate + 0.000669178 Mn2+ + 9.68419e-05 Menaquinol 8 + 0.00177318 NAD+ + 0.000432883 NADP+ + 0.179414 L-Phenylalanine + 0.214074 L-Proline + 0.000215957 Pyridoxal 5'-phosphate + 0.000215957 Riboflavin + 0.208977 L-Serine + 0.004201 Sulfate + 0.000215957 5,6,7,8-Tetrahydrofolate + 0.000215957 Thiamine diphosphate + 0.245675 L-Threonine + 0.0550478 L-Tryptophan + 0.133541 L-Tyrosine + 0.0968419 Undecaprenyl-diphospho-N-acetylmuramoyl-(N-acetylglucosamine)-L-ala-D-glu-meso-2,6-diaminopimeloyl-D-ala-D-ala + 0.139553 UTP + 0.409798 L-Valine + 0.000330231 Zinc => 52.2462 ADP + 52.2462 H+ + 52.242 Phosphate + 0.749462 Diphosphate | cytosol | - | - | -
Nicotinate phosphoribosyltransferase | Nicotinate D-ribonucleotide + Diphosphate <=> H+ + Nicotinate + 5-Phospho-alpha-D-ribose 1-diphosphate | cytosol | - | - | -
Phosphoglucosamine mutase | D-Glucosamine 6-phosphate => D-Glucosamine 1-phosphate | cytosol | 5.4.2.10 | - | -
Phosphoglycerate kinase | 3-Phospho-D-glyceroyl phosphate + ADP <=> 3-Phospho-D-glycerate + ATP | cytosol | - | WP_014246217.1 | -
Phosphoglycerate mutase | 3-Phospho-D-glycerate <=> D-Glycerate 2-phosphate | cytosol | 5.4.2.12 | WP_014246164.1 | -
Pyruvate synthase | CoA + Pyruvate + Ferredoxin (oxidized form 4:2) <=> Acetyl-CoA + CO2 + H+ + Ferredoxin (reduced form 4:2) | cytosol | - | - | -